One subsystem of P3_A8 (Mvgnu/glyclact), a genome-scale metabolic model of an organism or community that the file does not name: 18 reactions.
The model file names no subsystems; reactions are grouped by the subsystem or pathway that their identifiers have in BiGG, VMH, KEGG or MetaCyc, so a group may be only a fragment of its pathway.

reaction | equation | compartment | EC | gene rule | PMID
Aminopeptidase  Ala His | L alaninylhistidine + H2O -> L-Alanine + L-Histidine | cytosol | - | - | -
Aminopeptidase  Ala Leu | L alaninylleucine + H2O -> L-Alanine + L-Leucine | cytosol | - | - | -
Hydrolysis of Leucylleucine in the small intestine for cellular uptake | H2O + Leucylleucine <-> 2 L-Leucine | cytosol | 3.4.13 | - | -
Aminopeptidase  Ala Thr | L alaninylthreonine + H2O -> L-Alanine + L-Threonine | cytosol | - | - | -
Aminopeptidase  Ala Trp | L alaninyltryptophan + H2O -> L-Alanine + L-Tryptophan | cytosol | - | - | -
Aminopeptidase  Gly Gln | L glycinylglutamine + H2O -> L-Glutamine + Glycine | cytosol | - | - | -
Aminopeptidase  Gly Glu | L glycinylglutamate + H2O -> L-Glutamate + Glycine | cytosol | - | - | -
Aminopeptidase  Gly Met | L Glycinylmethionine + H2O -> Glycine + L-Methionine | cytosol | - | - | -
Aminopeptidase  Gly Ser | L glycinylserine + H2O -> Glycine + L-Serine | cytosol | - | - | -
Aminopeptidase  His Gly | H2O + L histidinylglycine -> Glycine + L-Histidine | cytosol | - | - | -
Aminopeptidase  His His | H2O + L histidinylhistidine -> 2 L-Histidine | cytosol | - | - | -
Beta Alaninamide amidohydrolase | Beta Alaninamide + H2O -> Beta-Alanine + Ammonium | cytosol | - | - | -
Beta alanine L alanine dipeptidase | Beta alanylL alanine + H2O -> D-Alanine + L-Alanine | cytosol | - | - | -
Beta alanine beta alanine dipeptidase | Beta alanyl beta alanine + H2O -> 2 D-Alanine | cytosol | - | - | -
Beta alanine L glycine dipeptidase | Beta alanylL glycine + H2O -> D-Alanine + Glycine | cytosol | - | - | -
Beta alanine L leucine dipeptidase | Beta alanylL leucine + H2O -> D-Alanine + L-Leucine | cytosol | - | - | -
Hydrolysis of glycylycine for uptake | Glycylglycine + H2O -> 2 Glycine | cytosol | - | - | -
Hydrolysis of glycylphenylalanine | Glycylphenylalanine + H2O -> Glycine + L-Phenylalanine | cytosol | 3.4.11.2 | - | -

Subsystem: Alternate Carbon and Nitrogen source, Dipeptide Metabolism